Pathway: Nucleotide metabolism - Brevibacterium sp. JSBI002
KEGG pathway brej01232
Organism: Brevibacterium sp. JSBI002 (Prokaryotes > Bacteria > Actinomycetota > Brevibacterium)
The steps and any description are KEGG's general ones. This genome's genes are matched to them by orthology.
Only part of this genome's gene assignments is listed here.
Class: Pathway map

Deoxyribonucleotide biosynthesis, ADP/GDP/CDP/UDP => dATP/dGTP/dCTP/dUTP (module M00053, complete in this genome)
1. ADP => dADP. dADP + Thioredoxin disulfide + H2O <=> Thioredoxin + ADP (R02017, EC 1.17.4.1). Catalysed by ribonucleoside-diphosphate reductase alpha chain: nrdE (LJ362_12135); ribonucleoside-diphosphate reductase beta chain: nrdF (LJ362_12130).
2. dADP <=> dATP. ATP + dADP <=> ADP + dATP (R01137, EC 2.7.4.6). Catalysed by nucleoside-diphosphate kinase: ndk (LJ362_07620).
3. New starting compound: GDP => dGDP. dGDP + Thioredoxin disulfide + H2O <=> GDP + Thioredoxin (R02019, EC 1.17.4.1). Catalysed by ribonucleoside-diphosphate reductase alpha chain: nrdE; ribonucleoside-diphosphate reductase beta chain: nrdF.
4. dGDP <=> dGTP. ATP + dGDP <=> ADP + dGTP (R01857, EC 2.7.4.6). Catalysed by nucleoside-diphosphate kinase: ndk.
5. New starting compound: CDP => dCDP. dCDP + Thioredoxin disulfide + H2O <=> Thioredoxin + CDP (R02024, EC 1.17.4.1). Catalysed by ribonucleoside-diphosphate reductase alpha chain: nrdE; ribonucleoside-diphosphate reductase beta chain: nrdF.
6. dCDP <=> dCTP. ATP + dCDP <=> ADP + dCTP (R02326, EC 2.7.4.6). Catalysed by nucleoside-diphosphate kinase: ndk.
7. New starting compound: UDP <=> dUDP. dUDP + Thioredoxin disulfide + H2O <=> Thioredoxin + UDP (R02018, EC 1.17.4.1). Catalysed by ribonucleoside-diphosphate reductase alpha chain: nrdE; ribonucleoside-diphosphate reductase beta chain: nrdF.
8. dUDP <=> dUTP. ATP + dUDP <=> ADP + dUTP (R02331, EC 2.7.4.6). Catalysed by nucleoside-diphosphate kinase: ndk.

Pyrimidine deoxyribonucleotide biosynthesis, UDP => dTTP (module M00938, complete in this genome)
1. UDP <=> dUDP. Reaction R02018 (nrdE, nrdF), as in step 7 of module M00053.
2. dUDP <=> dUTP. Reaction R02331 (ndk), as in step 8 of module M00053.
3. dUTP => dUMP. dUTP + H2O <=> dUMP + Diphosphate (R02100, EC 3.6.1.23). Catalysed by dUTP diphosphatase: dut (LJ362_09820).
4. dUMP => dTMP. 5,10-Methylenetetrahydrofolate + dUMP + NADPH + H+ <=> Tetrahydrofolate + dTMP + NADP+ (R06613, EC 2.1.1.148). Catalysed by thymidylate synthase (FAD): thyX (LJ362_11500).
5. dTMP => dTDP. ATP + dTMP <=> ADP + dTDP (R02094, EC 2.7.4.9). Catalysed by dTMP kinase: tmk (LJ362_03960).
6. dTDP <=> dTTP. ATP + dTDP <=> ADP + dTTP (R02093, EC 2.7.4.6). Catalysed by nucleoside-diphosphate kinase: ndk.

Guanine ribonucleotide biosynthesis, IMP => GDP,GTP (module M00050, complete in this genome)
1. IMP => Xanthosine 5'-phosphate. IMP + NAD+ + H2O <=> Xanthosine 5'-phosphate + NADH + H+ (R01130, EC 1.1.1.205). Catalysed by IMP dehydrogenase: guaB (LJ362_12715).
2. Xanthosine 5'-phosphate => GMP. ATP + Xanthosine 5'-phosphate + Ammonia <=> AMP + Diphosphate + GMP (R01230, EC 6.3.5.2). Catalysed by GMP synthase (glutamine-hydrolysing): guaA (LJ362_12590). Alternatively: ATP + Xanthosine 5'-phosphate + L-Glutamine + H2O <=> AMP + Diphosphate + GMP + L-Glutamate (R01231, EC 6.3.5.2). Catalysed by GMP synthase (glutamine-hydrolysing): guaA.
3. GMP <=> GDP. ATP + GMP <=> ADP + GDP (R00332, EC 2.7.4.8). Catalysed by guanylate kinase: gmk (LJ362_09080).
4. GDP <=> GTP. ATP + GDP <=> ADP + GTP (R00330, EC 2.7.4.6). Catalysed by nucleoside-diphosphate kinase: ndk.

Adenine ribonucleotide biosynthesis, IMP => ADP,ATP (module M00049, complete in this genome)
1. IMP => N6-(1,2-Dicarboxyethyl)-AMP. GTP + IMP + L-Aspartate <=> GDP + Orthophosphate + N6-(1,2-Dicarboxyethyl)-AMP (R01135, EC 6.3.4.4). Catalysed by adenylosuccinate synthase: LJ362_02550.
2. N6-(1,2-Dicarboxyethyl)-AMP => AMP. N6-(1,2-Dicarboxyethyl)-AMP <=> Fumarate + AMP (R01083, EC 4.3.2.2). Catalysed by adenylosuccinate lyase: purB (LJ362_15945).
3. AMP <=> ADP. ATP + AMP <=> 2 ADP (R00127, EC 2.7.4.3). Catalysed by adenylate kinase: LJ362_04935.
4. ADP <=> ATP. ATP + NDP <=> ADP + Nucleoside triphosphate (R00331, EC 2.7.4.6). Catalysed by nucleoside-diphosphate kinase: ndk.

Pyrimidine ribonucleotide biosynthesis, UMP => UDP/UTP,CDP/CTP (module M00052, partly present)
1. UMP <=> UDP. ATP + UMP <=> ADP + UDP (R00158, EC 2.7.4.22). Catalysed by uridylate kinase: pyrH (LJ362_11145).
2. UDP <=> UTP. ATP + UDP <=> ADP + UTP (R00156, EC 2.7.4.6). Catalysed by nucleoside-diphosphate kinase: ndk.
3. UTP => CTP. Reaction R00571 or R00573.
4. CTP <=> CDP. ATP + CDP <=> ADP + CTP (R00570, EC 2.7.4.6). Catalysed by nucleoside-diphosphate kinase: ndk.

Further reactions
  Hypoxanthine => Xanthine. Hypoxanthine + NAD+ + H2O <=> Xanthine + NADH + H+ (R01768, EC 1.17.1.4). Catalysed by xanthine dehydrogenase YagS FAD-binding subunit: LJ362_13225; xanthine dehydrogenase large subunit: xdhB (LJ362_03385).
  Guanine => Xanthine. Guanine + H2O <=> Xanthine + Ammonia (R01676, EC 3.5.4.3). Catalysed by guanine deaminase: guaD (LJ362_03395).
  Adenine <=> AMP. AMP + Diphosphate <=> Adenine + 5-Phospho-alpha-D-ribose 1-diphosphate (R00190, EC 2.4.2.7). Catalysed by adenine phosphoribosyltransferase: LJ362_11600.
  Hypoxanthine => IMP. IMP + Diphosphate <=> Hypoxanthine + 5-Phospho-alpha-D-ribose 1-diphosphate (R01132, EC 2.4.2.8). Catalysed by hypoxanthine phosphoribosyltransferase: hpt (LJ362_04170).
  dGTP => Deoxyguanosine. dGTP + H2O <=> Deoxyguanosine + Triphosphate (R01856, EC 3.1.5.1). Catalysed by dGTPase: dgt (LJ362_12955).
  Guanine => GMP. GMP + Diphosphate <=> Guanine + 5-Phospho-alpha-D-ribose 1-diphosphate (R01229, EC 2.4.2.8). Catalysed by hypoxanthine phosphoribosyltransferase: hpt.
  dGMP <=> dGDP. ATP + dGMP <=> ADP + dGDP (R02090, EC 2.7.4.8). Catalysed by guanylate kinase: gmk.
  Uracil => UMP. UMP + Diphosphate <=> Uracil + 5-Phospho-alpha-D-ribose 1-diphosphate (R00966, EC 2.4.2.9). Catalysed by uracil phosphoribosyltransferase: upp (LJ362_03355); pyrimidine operon attenuation protein / uracil phosphoribosyltransferase: pyrR (LJ362_09120).
  Uridine => UMP. ATP + Uridine <=> ADP + UMP (R00964, EC 2.7.1.48). Catalysed by uridine kinase: udk (LJ362_03270).
  Uridine => UMP. GTP + Uridine <=> GDP + UMP (R00968, EC 2.7.1.48). Catalysed by uridine kinase: udk.
  Cytidine => CMP. ATP + Cytidine <=> ADP + CMP (R00513, EC 2.7.1.48). Catalysed by uridine kinase: udk.
  CMP <=> CDP. ATP + CMP <=> ADP + CDP (R00512, EC 2.7.4.25). Catalysed by CMP/dCMP kinase: cmk (LJ362_10195).
  Cytidine => CMP. GTP + Cytidine <=> GDP + CMP (R00517, EC 2.7.1.48). Catalysed by uridine kinase: udk.
  dUMP => dUDP. ATP + dUMP <=> ADP + dUDP (R02098, EC 2.7.4.9). Catalysed by dTMP kinase: tmk.
  dCMP <=> dCDP. ATP + dCMP <=> ADP + dCDP (R01665, EC 2.7.4.25). Catalysed by CMP/dCMP kinase: cmk.
  dCTP => dUTP. dCTP + H2O <=> dUTP + Ammonia (R02325, EC 3.5.4.13). Catalysed by dCTP deaminase: dcd (LJ362_15830).
  Xanthine => Xanthosine 5'-phosphate. Xanthosine 5'-phosphate + Diphosphate <=> Xanthine + 5-Phospho-alpha-D-ribose 1-diphosphate (R02142, EC 2.4.2.8). Catalysed by hypoxanthine phosphoribosyltransferase: hpt.
  XTP => Xanthosine 5'-phosphate. XTP + H2O <=> Xanthosine 5'-phosphate + Diphosphate (R02720, EC 3.6.1.66). Catalysed by XTP/dITP diphosphohydrolase: rdgB (LJ362_05135).
  dIDP <=> dITP. ATP + dIDP <=> ADP + dITP (R03530, EC 2.7.4.6). Catalysed by nucleoside-diphosphate kinase: ndk.
  dITP => 2'-Deoxyinosine 5'-phosphate. dITP + H2O <=> 2'-Deoxyinosine 5'-phosphate + Diphosphate (R03531, EC 3.6.1.66). Catalysed by XTP/dITP diphosphohydrolase: rdgB.
  IDP <=> ITP. ATP + IDP <=> ADP + ITP (R00722, EC 2.7.4.6). Catalysed by nucleoside-diphosphate kinase: ndk.
  dAMP <=> dADP. ATP + dAMP <=> ADP + dADP (R01547, EC 2.7.4.3). Catalysed by adenylate kinase: LJ362_04935.

Modules complete in this genome
  Adenine ribonucleotide biosynthesis, IMP => ADP,ATP (M00049)
  Guanine ribonucleotide biosynthesis, IMP => GDP,GTP (M00050)
  Deoxyribonucleotide biosynthesis, ADP/GDP/CDP/UDP => dATP/dGTP/dCTP/dUTP (M00053)
  Pyrimidine deoxyribonucleotide biosynthesis, UDP => dTTP (M00938)
